Lactobacillus delbrueckii subsp. delbrueckii DSM 20074 = JCM 1012 (Tjmoutinho/Lactobacillus): Naphthalene degradation
Organism: Lactobacillus delbrueckii subsp. delbrueckii DSM 20074 = JCM 1012
7 reactions and 4 genes.
The model file names no subsystems; reactions are grouped by the subsystem or pathway that their identifiers have in BiGG, VMH, KEGG or MetaCyc, so a group may be only a fragment of its pathway.

reaction | equation | compartment | EC | gene rule | PMID
rxn04723 | H2O + NAD + 3-Methylsalicylaldehyde <-> NADH + 2 H+ + 3-Methylsalicylate | cytosol | 1.2.1.- | 1423823_._3_._peg_._92 | -
(2-naphthyl)methanol:NAD+ oxidoreductase | NAD + (2-Naphthyl)methanol <-> NADH + H+ + 2-Naphthaldehyde | cytosol | 1.1.1.1 | 1423823_._3_._peg_._122 or 1423823_._3_._peg_._1293 or 1423823_._3_._peg_._1478 | -
rxn04737 | H2O + NAD + 2-Naphthaldehyde <-> NADH + 2 H+ + 2-Naphthoic acid | cytosol | 1.2.1.- | 1423823_._3_._peg_._92 | -
salicylaldehyde:NAD+ oxidoreductase | H2O + NAD + Salicylaldehyde <-> NADH + 2 H+ + SALC | cytosol | 1.2.1.-, 1.2.1.65 | 1423823_._3_._peg_._92 | -
1-hydroxymethylnaphthalene:NAD+ oxidoreductase | NAD + 1-Naphthalenemethanol <-> NADH + H+ + 1-Naphthaldehyde | cytosol | 1.1.1.1 | 1423823_._3_._peg_._122 or 1423823_._3_._peg_._1293 or 1423823_._3_._peg_._1478 | -
rxn04727 | H2O + NAD + 1-Naphthaldehyde <-> NADH + 2 H+ + 1-Naphthoic acid | cytosol | 1.2.1.- | 1423823_._3_._peg_._92 | -
rxn04744 | H2O + NAD + 4-Hydroxymethylsalicylaldehyde <-> NADH + 2 H+ + 4-Hydroxymethylsalicylate | cytosol | 1.2.1.- | 1423823_._3_._peg_._92 | -